Transport, Outer Membrane Porin in an organism or community that the file does not name
Subsystem of 504 (emmaatlls/git_repository_emma), a genome-scale metabolic model of an organism or community that the file does not name. It holds 142 reactions and 6 genes.
The model file names no subsystems; reactions are grouped by the subsystem or pathway that their identifiers have in BiGG, VMH, KEGG or MetaCyc, so a group may be only a fragment of its pathway.

reaction | equation | compartment | EC | gene rule | PMID
4-hydroxy-benzyl alcohol transport via diffusion (extracellular to periplasm) | 4-Hydroxy-benzyl alcohol [extracellular space] ⇌ 4-Hydroxy-benzyl alcohol [periplasm] | several | - | BJFLDI_04537 | -
Acetate transport via diffusion (extracellular to periplasm) | Acetate [extracellular space] ⇌ Acetate [periplasm] | several | - | BJFLDI_04537 | -
Butanesulfonate transport via diffusion (extracellular to periplasm) | Butanesulfonate [extracellular space] ⇌ Butanesulfonate [periplasm] | several | - | BJFLDI_04537 | -
Butyrate transport via diffusion (extracellular to periplasm) | Butyrate (n-C4:0) [extracellular space] ⇌ Butyrate (n-C4:0) [periplasm] | several | - | BJFLDI_04537 | -
Calcium (Ca+2) transport via diffusion (extracellular to periplasm) | Calcium [extracellular space] ⇌ Calcium [periplasm] | several | 3.6.3.8 | BJFLDI_04537 | -
Cadmium (Cd+2) transport via diffusion (extracellular to periplasm) | Cadmium [extracellular space] ⇌ Cadmium [periplasm] | several | - | BJFLDI_04537 | -
Chloride (Cl-1) transport via diffusion (extracellular to periplasm) | Chloride [extracellular space] ⇌ Chloride [periplasm] | several | - | BJFLDI_04537 | -
CO2 transport via diffusion (extracellular to periplasm) | CO2 [extracellular space] ⇌ CO2 [periplasm] | several | - | BJFLDI_04537 (can also be spontaneous) | -
Cobalt (Co+2) transport via diffusion (extracellular to periplasm) | Co2+ [extracellular space] ⇌ Co2+ [periplasm] | several | - | BJFLDI_04537 | -
Copper (Cu+2) transport via diffusion (extracellular to periplasm) | Copper [extracellular space] ⇌ Copper [periplasm] | several | - | BJFLDI_04537 | -
Decanoate transport via diffusion (extracellular to periplasm) | Decanoate (n-C10:0) [extracellular space] ⇌ Decanoate (n-C10:0) [periplasm] | several | - | BJFLDI_04397 | -
Ethanesulfonate transport via diffusion (extracellular to periplasm) | Ethanesulfonate [extracellular space] ⇌ Ethanesulfonate [periplasm] | several | - | BJFLDI_04537 | -
Ethanol transport via diffusion (extracellular to periplasm) | Ethanol [extracellular space] ⇌ Ethanol [periplasm] | several | - | BJFLDI_04537 | -
Iron (II) transport via diffusion (extracellular to periplasm) | Fe2+ [extracellular space] ⇌ Fe2+ [periplasm] | several | - | BJFLDI_03037 or BJFLDI_04537 | -
Iron (III) transport via diffusion (extracellular to periplasm) | Iron (Fe3+) [extracellular space] ⇌ Iron (Fe3+) [periplasm] | several | - | BJFLDI_04537 | -
Formate transport via diffusion (extracellular to periplasm) | Formate [extracellular space] ⇌ Formate [periplasm] | several | - | BJFLDI_04537 | -
D-galacturonate transport via diffusion (extracellular to periplasm) | D-Galacturonate [extracellular space] ⇌ D-Galacturonate [periplasm] | several | - | BJFLDI_04537 | -
D-glucuronat transport via diffusion (extracellular to periplasm) | D-Glucuronate [extracellular space] ⇌ D-Glucuronate [periplasm] | several | - | BJFLDI_04537 | -
Glycerol transport via diffusion (extracellular to periplasm) | Glycerol [extracellular space] ⇌ Glycerol [periplasm] | several | - | BJFLDI_04537 | -
Hydrogen peroxide transport via diffusion (external) | Hydrogen peroxide [extracellular space] ⇌ Hydrogen peroxide [periplasm] | several | - | none (spontaneous) | -
H2O transport via diffusion (extracellular to periplasm) | H2O [extracellular space] ⇌ H2O [periplasm] | several | - | BJFLDI_04537 or BJFLDI_04549 (can also be spontaneous) | -
Hydrogen transport via diffusion (extracellular to periplasm) | Hydrogen [extracellular space] ⇌ Hydrogen [periplasm] | several | - | BJFLDI_00118 or BJFLDI_04537 | -
Hexanoate transport via diffusion (extracellular to periplasm) | Hexanoate (n-C6:0) [extracellular space] ⇌ Hexanoate (n-C6:0) [periplasm] | several | - | BJFLDI_04397 | -
Hypoxanthine transport via diffusion (extracellular to periplasm) | Hypoxanthine [extracellular space] ⇌ Hypoxanthine [periplasm] | several | - | BJFLDI_04537 | -
Proton transport via diffusion (extracellular to periplasm) | H+ [extracellular space] ⇌ H+ [periplasm] | several | - | BJFLDI_04537 | -
L-isoleucine transport via diffusion (extracellular to periplasm) | L-Isoleucine [extracellular space] ⇌ L-Isoleucine [periplasm] | several | - | BJFLDI_04537 | -
Isethionate transport via diffusion (extracellular to periplasm) | Isethionic acid [extracellular space] ⇌ Isethionic acid [periplasm] | several | - | BJFLDI_04537 | -
Potassium transport via diffusion (extracellular to periplasm) | Potassium [extracellular space] ⇌ Potassium [periplasm] | several | - | BJFLDI_04537 | -
L-leucine transport via diffusion (extracellular to periplasm) | L-Leucine [extracellular space] ⇌ L-Leucine [periplasm] | several | - | BJFLDI_04537 | -
L-lysine transport via diffusion (extracellular to periplasm) | L-Lysine [extracellular space] ⇌ L-Lysine [periplasm] | several | - | BJFLDI_04537 | -
Methanol transport via diffusion (extracellular to periplasm) | Methanol [extracellular space] ⇌ Methanol [periplasm] | several | - | BJFLDI_04537 (can also be spontaneous) | -
Magnesium (Mg+2) transport via diffusion (extracellular to periplasm) | Magnesium [extracellular space] ⇌ Magnesium [periplasm] | several | - | BJFLDI_01520 or BJFLDI_04537 | -
Manganese (Mn+2) transport via diffusion (extracellular to periplasm) | Manganese [extracellular space] ⇌ Manganese [periplasm] | several | - | BJFLDI_04537 | -
Molybdate transport via diffusion (extracellular to periplasm) | Molybdate [extracellular space] ⇌ Molybdate [periplasm] | several | - | BJFLDI_04537 | -
Methanesulfonate transport via diffusion (extracellular to periplasm) | Methanesulfonate [extracellular space] ⇌ Methanesulfonate [periplasm] | several | - | BJFLDI_04537 | -
Sodium transport via diffusion (extracellular to periplasm) | Sodium [extracellular space] ⇌ Sodium [periplasm] | several | - | BJFLDI_04537 | -
Ammonia transport via diffusion (extracellular to periplasm) | Ammonium [extracellular space] ⇌ Ammonium [periplasm] | several | - | BJFLDI_04537 (can also be spontaneous) | -
Nickel transport via diffusion (extracellular to periplasm) | Nickel [extracellular space] ⇌ Nickel [periplasm] | several | - | BJFLDI_04537 | -
Nitrite transport via diffusion (extracellular to periplasm) | Nitrite [extracellular space] ⇌ Nitrite [periplasm] | several | - | BJFLDI_04537 | -
Nitrate transport via diffusion (extracellular to periplasm) | Nitrate [extracellular space] ⇌ Nitrate [periplasm] | several | - | BJFLDI_04537 | -
Oxygen transport via diffusion (extracellular to periplasm) | O2 [extracellular space] ⇌ O2 [periplasm] | several | - | none (spontaneous) | -
Octanoate transport via diffusion (extracellular to periplasm) | Octanoate (n-C8:0) [extracellular space] ⇌ Octanoate (n-C8:0) [periplasm] | several | - | BJFLDI_04397 | -
Phosphate transport via diffusion (extracellular to periplasm) | Phosphate [extracellular space] ⇌ Phosphate [periplasm] | several | - | BJFLDI_04537 | -
Propionate transport via diffusion | Propionate (n-C3:0) [extracellular space] ⇌ Propionate (n-C3:0) [periplasm] | several | - | BJFLDI_04537 | -
Pyruvate transport via diffusion (extracellular to periplasm) | Pyruvate [extracellular space] ⇌ Pyruvate [periplasm] | several | - | BJFLDI_04537 | -
Sulfite transport via diffusion (extracellular to periplasm) | Sulfite [extracellular space] ⇌ Sulfite [periplasm] | several | - | BJFLDI_04537 | -
Sulfate transport via diffusion (extracellular to periplasm) | Sulfate [extracellular space] ⇌ Sulfate [periplasm] | several | - | BJFLDI_04537 | -
Sulfoaceate transport via diffusion (extracellular to periplasm) | Sulfoacetate [extracellular space] ⇌ Sulfoacetate [periplasm] | several | - | BJFLDI_04537 | -
Taurine transport via diffusion (extracellular to periplasm) | Taurine [extracellular space] ⇌ Taurine [periplasm] | several | - | BJFLDI_04537 | -
Thiosulfate transport via diffusion (extracellular to periplasm) | Thiosulfate [extracellular space] ⇌ Thiosulfate [periplasm] | several | - | BJFLDI_04537 | -
L-valine transport via diffusion (extracellular to periplasm) | L-Valine [extracellular space] ⇌ L-Valine [periplasm] | several | - | BJFLDI_04537 | -
Zinc (Zn+2) transport via diffusion (extracellular to periplasm) | Zinc [extracellular space] ⇌ Zinc [periplasm] | several | - | BJFLDI_04537 | -
Boundary reactions, extracellular space, both ways: 2',3'-Cyclic AMP; 2',3'-Cyclic CMP; 2',3'-Cyclic GMP; 2',3'-Cyclic UMP; N-Acetyl-D-glucosamine; Cis-Aconitate; Adenine; Agmatine; D-Alanyl-D-alanine; L-Alanine; AMP; L-Asparagine; L-Aspartate; Cys Gly; Choline; N,N'-diacetylchitobiose; Citrate; Cellobiose; CMP; Chloramphenicol; L-Carnitine; Hydrogen cyanide; Cytidine; DAMP; DCMP; DGMP; Deoxyguanosine; DIMP C10H12N4O7P; Deoxyinosine; Dimethyl sulfoxide; Dimethyl sulfide; Doxorubicin; DTMP; DUMP; D-Fructose; Fumarate; Fusidic acid; Sn-Glycero-3-phosphocholine; Sn-Glycero-3-phospho-1-inositol; Glycerophosphoserine; L-Galactonate; D-Gluconate; L-Glutamine; L-Glutamate; Glycine betaine; Glycerol 2-phosphate; Glycerol 3-phosphate; Glycine; GMP; Guanosine; Hydrogen sulfide; L-Histidine; L-Homoserine; Isocitrate; IMP; Indole; L-alanine-L-glutamate; D-Malate; L-Malate; D-Mannose; Melibiose; Nicotinate; NMN; Oxaloacetate; Orotate; Phenylacetaldehyde; Phenethylamine; L-Phenylalanine; L-Prolinylglycine; L-Proline; D-Ribose; Salmochelin-SX; Selenate; Selenite; Succinate; Sucrose; Thiocyanate; Tetrathionate; Thymidine; L-Threonine; Thymine; Trehalose; L-Tryptophan; Tetracycline; L-Tyrosine; UMP; Urea; Xanthosine 5'-phosphate; Xanthosine; D-Xylose.

Genes: BJFLDI_04537, BJFLDI_04397, BJFLDI_03037, BJFLDI_04549, BJFLDI_00118, BJFLDI_01520